AGORA2 Enterococcus raffinosus DSM 5633: Citric acid cycle
Organism: Enterococcus raffinosus DSM 5633
11 reactions and 7 genes.

- Citrate ⇌ cis-Aconitate + H2O in the cytosol. aconitase (half-reaction A, Citrate hydro-lyase) (EC 4.2.1.3), encoded by unknown gene and RV13_RS15485.
- cis-Aconitate + H2O ⇌ Isocitrate in the cytosol. aconitase (half-reaction B, Isocitrate hydro-lyase) (EC 4.2.1.3), encoded by unknown gene and RV13_RS15485.
- Citrate + CoA + H+ ⇌ Acetyl-CoA + H2O + Oxaloacetate in the cytosol. Oxaloacetate synthase, reversible (EC 2.3.3.1, 2.3.3.3, 4.1.3.7), encoded by RV13_RS15490.
- ATP + Oxaloacetate ⇌ ADP + CO2 + Phosphoenolpyruvate in the cytosol. phosphoenolpyruvate carboxykinase (EC 4.1.1.49), encoded by RV13_RS04705.
- Fumarate + Menaquinol 8 → Menaquinone 8 + Succinate in the cytosol. fumarate reductase (EC 1.3.99.1), encoded by unknown genes and RV13_RS18840 and unknown genes.
- FAD + Succinate ⇌ FADH2 + Fumarate in the cytosol. succinate dehydrogenase (EC 1.3.5.2), encoded by RV13_RS18840.
- 2-Demethylmenaquinol 8 + Fumarate → 2-Demethylmenaquinone 8 + Succinate in the cytosol. fumarate reductase (EC 1.3.99.1), encoded by unknown genes and RV13_RS18840.
- Ubiquinone-8 + Succinate → Fumarate + Ubiquinol-8 in the cytosol. succinate dehydrogenase (irreversible) (EC 1.3.5.2), encoded by unknown genes and RV13_RS18840 and unknown genes.
- Fumarate + Ubiquinol-8 → Ubiquinone-8 + Succinate in the cytosol. fumarate reductase (EC 1.3.99.1), no gene assigned.
- Fumarate + H2O ⇌ L-malate in the cytosol. Fumarase (EC 4.2.1.2), encoded by RV13_RS17320.
- L-malate + NAD+ → CO2 + NADH + Pyruvate in the cytosol. malic enzyme (NAD) (EC 1.1.1.38), encoded by RV13_RS02435 or RV13_RS12805.